AGORA2 Enterococcus faecalis Fly 2: Pyruvate metabolism
Organism: Enterococcus faecalis Fly 2
17 reactions and 23 genes.

- Acetaldehyde + CoA + NAD+ ⇌ Acetyl-CoA + H+ + NADH in the cytosol. acetaldehyde dehydrogenase (acetylating) (EC 1.2.1.10), encoded by WOC_RS10070 or WOC_RS06735.
- Acetyl-CoA + Carboxybiotin-carboxyl-carrier protein → Holocarboxylase (biotin covalent bound to Lys residue of apoC) + Malonyl-CoA in the cytosol. Acetyl-CoA:carbon-dioxide ligase (ADP-forming) (EC 6.4.1.2), encoded by WOC_RS14315 and WOC_RS14310.
- Acetyl-CoA + CO2 + Reduced ferredoxin ⇌ CoA + Oxidized ferredoxin + H+ + Pyruvate in the cytosol. Pyruvate-flavodoxin oxidoreductase (EC 1.2.7.-) (EC 1.2.7.1), encoded by WOC_RS13115 or WOC_RS11895.
- CoA + Pyruvate → Acetyl-CoA + Formate in the cytosol. pyruvate formate lyase (EC 2.3.1.54), encoded by WOC_RS10015 or WOC_RS10010.
- Acetyl-CoA + phosphate ⇌ Acetyl phosphate + CoA in the cytosol. phosphotransacetylase (EC 2.3.1.8), encoded by WOC_RS06980.
- Acetate + ATP ⇌ Acetyl phosphate + ADP in the cytosol. acetate kinase (EC 2.7.2.1), encoded by WOC_RS11615.
- D-Glyceraldehyde + H+ + NADH ⇌ Glycerol + NAD+ in the cytosol. alcohol dehydrogenase (glycerol) (EC 1.1.1.1), encoded by WOC_RS06735 or WOC_RS10115 or WOC_RS11060.
- butanol + NAD+ ⇌ Butanal + H+ + NADH in the cytosol. alcohol dehydrogenase (butanol) (EC 1.1.1.-), encoded by unknown gene and WOC_RS04200.
- glycerone + Phosphoenolpyruvate → Dihydroxyacetone phosphate + Pyruvate in the cytosol. Dihydroxyacetone phosphotransferase (EC 2.7.1.121), encoded by WOC_RS09120 or WOC_RS09120 or WOC_RS09130 or WOC_RS09125.
- Dihydroxyacetone phosphate → methylglyoxal + phosphate in the cytosol. Methylglyoxal Synthase (EC 4.2.3.3), encoded by WOC_RS06930.
- Reduced glutathione + methylglyoxal → (R)-S-lactoylglutathionate(1-) in the cytosol. Lactoylglutathione Lyase (EC 4.4.1.5), encoded by WOC_RS08040.
- H2O + (R)-S-lactoylglutathionate(1-) → Reduced glutathione + H+ + D-lactate in the cytosol. Hydroxyacylglutathione Hydrolase (EC 3.1.2.6), encoded by WOC_RS12695.
- H2O + (S)-lactaldehyde + NAD+ → 2 H+ + L-lactate + NADH in the cytosol. Lactaldehyde Dehydrogenase (EC 1.2.1.22), encoded by WOC_RS04500.
- 2 Ferricytochrome c + L-lactate → 2 Ferrocytochrome C + 2 H+ + Pyruvate in the cytosol. L-Lactate dehydrogenase, irreversible, encoded by WOC_RS04505 or WOC_RS05430.
- L-lactate + Ubiquinone-8 → Pyruvate + Ubiquinol-8 in the cytosol. L-Lactate dehydrogenase (ubiquinone) (EC 1.1.2.3), encoded by WOC_RS05430 or WOC_RS04505.
- L-lactate + Menaquinone 8 → Menaquinol 8 + Pyruvate in the cytosol. L-Lactate dehydrogenase (menaquinone) (EC 1.1.2.3), encoded by WOC_RS04505 or WOC_RS05430.
- L-malate + NADP+ → CO2 + NADPH + Pyruvate in the cytosol. Malic Enzyme (NADP) (EC 1.1.1.40), encoded by WOC_RS08375.